eciML1515_batch (ecModels, model): Reactions with no subsystem (part 5 of 16)
Organism: Escherichia coli str. K-12 substr. MG1655
3793 reactions and 1259 genes.

- H+ + L-Lactaldehyde + NADPH + 5.3419e-06 prot_P75691 -> NADP + (S)-Propane-1,2-diol in the cytosol. Lacaldehyde reductase (S-propane-1,2-diol forming) (No1), encoded by yahK.
- 2-dehydro-3-deoxy-L-rhamnonate + H2O + 8.6806e-05 prot_P77215 -> L-rhamnonate in the cytosol. L-rhamnonate dehydratase (reversible) (No1), encoded by rhmD.
- L-rhamnonate + 8.6806e-05 prot_P77215 -> 2-dehydro-3-deoxy-L-rhamnonate + H2O in the cytosol. L-rhamnonate dehydratase (No1), encoded by rhmD.
- 2-Oxoglutarate + NADPH + CO2 + 2.6107e-06 prot_P08200 -> NADP + Isocitrate in the cytosol. Isocitrate dehydrogenase (NADP) (reversible) (No1), encoded by icd.
- NADP + Isocitrate + 2.6107e-06 prot_P08200 -> 2-Oxoglutarate + NADPH + CO2 in the cytosol. Isocitrate dehydrogenase (NADP) (No1), encoded by icd.
- 2-Oxoglutarate + H+ + NADH + 8.3417e-06 prot_P0A9T0 -> NAD+ + (S)-2-Hydroxyglutarate in the cytosol. (S)-alpha-hydroxyglutarate dehydrogenase (reversible) (No1), encoded by serA.
- NAD+ + (S)-2-Hydroxyglutarate + 1.8845e-06 prot_P0A9T0 -> 2-Oxoglutarate + H+ + NADH in the cytosol. (S)-alpha-hydroxyglutarate dehydrogenase (No1), encoded by serA.
- 2-Oxoglutarate + H+ + Ammonium + NADPH -> pmet_GLUDy_REV in the cytosol. Glutamate dehydrogenase (NADP) (reversible) (arm), encoded by gdhA or (gltD and gltB).
- 9.6956e-09 prot_P00370 + pmet_GLUDy_REV -> NADP + L-Glutamate + H2O in the cytosol. Glutamate dehydrogenase (NADP) (reversible) (No1), encoded by gdhA.
- 9.0188e-06 prot_P09831 + 9.0188e-06 prot_P09832 + pmet_GLUDy_REV -> NADP + L-Glutamate + H2O in the cytosol. Glutamate dehydrogenase (NADP) (reversible) (No2), encoded by gltD and gltB.
- 2-Oxoglutarate + Uridine 5''-diphospho-{beta}-4-deoxy-4-amino-L-arabinose + 9.992e-07 prot_P77690 -> L-Glutamate + UDP-4-keto-pyranose in the cytosol. UDP-4''-ketopentose:UDP-4-amino-4-deoxy-L-arabinose aminotransferase (reversible) (No1), encoded by arnB.
- 2-Oxoglutarate + H+ + NADH + 8.3417e-06 prot_P0A9T0 -> NAD+ + (R)-2-Hydroxyglutarate in the cytosol. (R)-alpha-hydroxyglutarate dehydrogenase (reversible) (No1), encoded by serA.
- NAD+ + (R)-2-Hydroxyglutarate + 1.8845e-06 prot_P0A9T0 -> 2-Oxoglutarate + H+ + NADH in the cytosol. (R)-alpha-hydroxyglutarate dehydrogenase (No1), encoded by serA.
- O2 + (S)-2-Hydroxyglutarate + 5.9102e-05 prot_P37339 -> 2-Oxoglutarate + Hydrogen peroxide in the cytosol. S-2-hydroxyglutarate oxidase (No1), encoded by lhgD.
- Isocitrate + 9.7466e-06 prot_P0A9G6 -> Glyoxylate + Succinate in the cytosol. Isocitrate lyase (No1), encoded by aceA.
- Isocitrate -> pmet_ACONTb_REV in the cytosol. Aconitase (half-reaction B, Isocitrate hydro-lyase) (reversible) (arm), encoded by acnB or acnA.
- 0.00025253 prot_P36683 + pmet_ACONTb_REV -> H2O + Cis-Aconitate in the cytosol. Aconitase (half-reaction B, Isocitrate hydro-lyase) (reversible) (No1), encoded by acnB.
- H2O + Cis-Aconitate -> pmet_ACONTb in the cytosol. Aconitase (half-reaction B, Isocitrate hydro-lyase) (arm), encoded by acnB or acnA.
- pmet_ACONTb + 5.3419e-05 prot_P36683 -> Isocitrate in the cytosol. Aconitase (half-reaction B, Isocitrate hydro-lyase) (No1), encoded by acnB.
- pmet_ACONTb + 5.3419e-05 prot_P25516 -> Isocitrate in the cytosol. Aconitase (half-reaction B, Isocitrate hydro-lyase) (No2), encoded by acnA.
- H2O + Cis-Aconitate -> pmet_ACONTa_REV in the cytosol. Aconitase (half-reaction A, Citrate hydro-lyase) (reversible) (arm), encoded by acnB or acnA.
- 5.3419e-05 prot_P36683 + pmet_ACONTa_REV -> Citrate in the cytosol. Aconitase (half-reaction A, Citrate hydro-lyase) (reversible) (No1), encoded by acnB.
- Citrate -> pmet_ACONTa in the cytosol. Aconitase (half-reaction A, Citrate hydro-lyase) (arm), encoded by acnB or acnA.
- 5.2411e-05 prot_P36683 + pmet_ACONTa -> H2O + Cis-Aconitate in the cytosol. Aconitase (half-reaction A, Citrate hydro-lyase) (No1), encoded by acnB.
- 5.2411e-05 prot_P25516 + pmet_ACONTa -> H2O + Cis-Aconitate in the cytosol. Aconitase (half-reaction A, Citrate hydro-lyase) (No2), encoded by acnA.
- 5.3419e-05 prot_P25516 + pmet_ACONTa_REV -> Citrate in the cytosol. Aconitase (half-reaction A, Citrate hydro-lyase) (reversible) (No2), encoded by acnA.
- 0.00025253 prot_P25516 + pmet_ACONTb_REV -> H2O + Cis-Aconitate in the cytosol. Aconitase (half-reaction B, Isocitrate hydro-lyase) (reversible) (No2), encoded by acnA.
- 4.1459e-07 prot_P00509 + pmet_PHETA1_REV -> 2-Oxoglutarate + L-Phenylalanine in the cytosol. Phenylalanine transaminase (reversible) (No2), encoded by aspC.
- 1.8519e-06 prot_P0AB80 + pmet_PHETA1_REV -> 2-Oxoglutarate + L-Phenylalanine in the cytosol. Phenylalanine transaminase (reversible) (No3), encoded by ilvE.
- pmet_2DDARAA + 1.0404e-05 prot_P75682 -> Pyruvate + Glycolaldehyde in the cytosol. 2-dehydro-3-deoxy-D-arabinonate Aldolase (No2), encoded by yagE.
- H2O + 2-dehydro-3-deoxy-D-arabinonate -> pmet_DXYLTD_REV in the cytosol. D-xylonate dehydratase (reversible) (arm), encoded by yagF or yjhG.
- 4.4563e-05 prot_P77596 + pmet_DXYLTD_REV -> D-Xylonate in the cytosol. D-xylonate dehydratase (reversible) (No1), encoded by yagF.
- D-Xylonate -> pmet_DXYLTD in the cytosol. D-xylonate dehydratase (arm), encoded by yagF or yjhG.
- pmet_DXYLTD + 4.4563e-05 prot_P77596 -> H2O + 2-dehydro-3-deoxy-D-arabinonate in the cytosol. D-xylonate dehydratase (No1), encoded by yagF.
- pmet_DXYLTD + 4.4563e-05 prot_P39358 -> H2O + 2-dehydro-3-deoxy-D-arabinonate in the cytosol. D-xylonate dehydratase (No2), encoded by yjhG.
- 4.4563e-05 prot_P39358 + pmet_DXYLTD_REV -> D-Xylonate in the cytosol. D-xylonate dehydratase (reversible) (No2), encoded by yjhG.
- 1.0404e-05 prot_P75682 + pmet_2DDARAA_REV -> 2-dehydro-3-deoxy-D-arabinonate in the cytosol. 2-dehydro-3-deoxy-D-arabinonate Aldolase (reversible) (No2), encoded by yagE.
- pmet_FMNRx2 + 8.1699e-06 prot_P80644 -> NADP + Reduced FMN in the cytosol. FMN reductase (No2), encoded by ssuE.
- pmet_FMNRx2 + 5.9354e-07 prot_P17846 + 5.9354e-07 prot_P38038 -> NADP + Reduced FMN in the cytosol. FMN reductase (No3), encoded by cysJ and cysI.
- Oxalyl-CoA + Formate + 5.5556e-05 prot_P69902 -> Oxalate + Formyl-CoA(4-) in the cytosol. Formyl-CoA Transferase (reversible) (No1), encoded by frc.
- Oxalate + Formyl-CoA(4-) + 5.5556e-05 prot_P69902 -> Oxalyl-CoA + Formate in the cytosol. Formyl-CoA Transferase (No1), encoded by frc.
- H+ + Oxalyl-CoA + 4.5762e-06 prot_P0AFI0 -> Formyl-CoA(4-) + CO2 in the cytosol. Oxalyl-CoA decarboxylase (No1), encoded by oxc.
- Acetyl-CoA + Oxalate + 1.8519e-05 prot_P76518 -> Acetate + Oxalyl-CoA in the cytosol. Acetyl-CoA:oxalate CoA-transferase (No1), encoded by yfdE.
- D-Ribulose 5-phosphate -> pmet_A5PISO in the cytosol. Arabinose-5-phosphate isomerase (arm), encoded by kdsD or gutQ.
- pmet_A5PISO + 1.0893e-06 prot_P45395 -> D-Arabinose 5-phosphate in the cytosol. Arabinose-5-phosphate isomerase (No1), encoded by kdsD.
- Phosphoenolpyruvate + H2O + D-Arabinose 5-phosphate + 2.7778e-06 prot_P0A715 -> Phosphate + 3-Deoxy-D-manno-octulosonate 8-phosphate in the cytosol. 3-deoxy -D-manno-octulosonic -acid 8-phosphate synthase (No1), encoded by kdsA.
- H2O + 3-Deoxy-D-manno-octulosonate 8-phosphate + 1.2004e-05 prot_P0ABZ4 -> Phosphate + 3-Deoxy-D-manno-2-octulosonate in the cytosol. 3-deoxy-manno-octulosonate-8-phosphatase (No1), encoded by kdsC.
- CTP + 3-Deoxy-D-manno-2-octulosonate + 1.2684e-05 prot_P04951 -> Diphosphate + CMP-3-deoxy-D-manno-octulosonate in the cytosol. 3-deoxy-manno-octulosonate cytidylyltransferase (No1), encoded by kdsB.
- Phospho-heptosyl-phospho-heptosyl-heptosyl-kdo2-lipidA + CMP-3-deoxy-D-manno-octulosonate + 3.4722e-05 prot_P27241 -> H+ + Kdo-phospho-heptosyl-phospho-heptosyl-heptosyl-kdo2-lipidA + CMP in the cytosol. 3-deoxy-D-manno-octulosonic acid transferase III (LPS core biosynthesis) (No1), encoded by waaZ.
- D-Arabinose 5-phosphate -> pmet_A5PISO_REV in the cytosol. Arabinose-5-phosphate isomerase (reversible) (arm), encoded by kdsD or gutQ.
- 1.2742e-06 prot_P45395 + pmet_A5PISO_REV -> D-Ribulose 5-phosphate in the cytosol. Arabinose-5-phosphate isomerase (reversible) (No1), encoded by kdsD.
- D-Ribulose 5-phosphate + 3.1928e-07 prot_P0AG07 -> D-Xylulose 5-phosphate in the cytosol. Ribulose 5-phosphate 3-epimerase (No1), encoded by rpe.
- D-Xylulose 5-phosphate -> pmet_RBP4E_REV in the cytosol. L-ribulose-phosphate 4-epimerase (reversible) (arm), encoded by araD or ulaF or sgbE.
- 7.6104e-06 prot_P08203 + pmet_RBP4E_REV -> L-Ribulose 5-phosphate in the cytosol. L-ribulose-phosphate 4-epimerase (reversible) (No1), encoded by araD.
- L-Ribulose 5-phosphate -> pmet_RBP4E in the cytosol. L-ribulose-phosphate 4-epimerase (arm), encoded by araD or ulaF or sgbE.
- pmet_RBP4E + 7.6104e-06 prot_P08203 -> D-Xylulose 5-phosphate in the cytosol. L-ribulose-phosphate 4-epimerase (No1), encoded by araD.
- pmet_RBP4E + 7.6104e-06 prot_P39306 -> D-Xylulose 5-phosphate in the cytosol. L-ribulose-phosphate 4-epimerase (No2), encoded by ulaF.
- pmet_RBP4E + 7.6104e-06 prot_P37680 -> D-Xylulose 5-phosphate in the cytosol. L-ribulose-phosphate 4-epimerase (No3), encoded by sgbE.
- 7.6104e-06 prot_P39306 + pmet_RBP4E_REV -> L-Ribulose 5-phosphate in the cytosol. L-ribulose-phosphate 4-epimerase (reversible) (No2), encoded by ulaF.
- 7.6104e-06 prot_P37680 + pmet_RBP4E_REV -> L-Ribulose 5-phosphate in the cytosol. L-ribulose-phosphate 4-epimerase (reversible) (No3), encoded by sgbE.
- D-Ribulose 5-phosphate + H2O + 1.445e-05 prot_P77625 -> D-Ribulose + Phosphate in the cytosol. Ribulose-5-Phosphate Phosphatase (No1), encoded by hxpA.
- D-Ribulose + 6.7088e-07 prot_P69922 -> D Arabinose in the cytosol. L-fucose isomerase (reversible) (No1), encoded by fucI.
- D Arabinose + 6.7088e-07 prot_P69922 -> D-Ribulose in the cytosol. L-fucose isomerase (No1), encoded by fucI.
- D-Ribulose 5-phosphate -> pmet_RPI_REV in the cytosol. Ribose-5-phosphate isomerase (reversible) (arm), encoded by rpiA or rpiB.
- 7.027e-09 prot_P0A7Z0 + pmet_RPI_REV -> Alpha-D-Ribose 5-phosphate in the cytosol. Ribose-5-phosphate isomerase (reversible) (No1), encoded by rpiA.
- Alpha-D-Ribose 5-phosphate + H2O -> pmet_R5PP in the cytosol. Ribose 5-phosphate phosphatase (arm), encoded by ybiV or yqaB or umpH or hxpA or yidA.
- 1.445e-05 prot_P75792 + pmet_R5PP -> D-Ribose + Phosphate in the cytosol. Ribose 5-phosphate phosphatase (No1), encoded by ybiV.
- D-Ribose + ATP + 5.81e-06 prot_P0A9J6 -> Alpha-D-Ribose 5-phosphate + H+ + ADP in the cytosol. Ribokinase (No1), encoded by rbsK.
- Alpha-D-Ribose 5-phosphate + Uracil + 0.033347 prot_P33025 -> H2O + Pseudouridine 5 phosphate in the cytosol. YUMP synthetase (No1), encoded by psuG.
- H2O + Pseudouridine 5 phosphate + 0.033347 prot_P33025 -> Alpha-D-Ribose 5-phosphate + Uracil in the cytosol. YUMP synthetase (reversible) (No1), encoded by psuG.
- Alpha-D-Ribose 5-phosphate -> pmet_RPI in the cytosol. Ribose-5-phosphate isomerase (arm), encoded by rpiA or rpiB.
- pmet_RPI + 1.3228e-07 prot_P0A7Z0 -> D-Ribulose 5-phosphate in the cytosol. Ribose-5-phosphate isomerase (No1), encoded by rpiA.
- 1.3228e-07 prot_P37351 + pmet_RPI -> D-Ribulose 5-phosphate in the cytosol. Ribose-5-phosphate isomerase (No2), encoded by rpiB.
- Alpha-D-Ribose 5-phosphate + 2.5515e-06 prot_P0A6K6 -> Alpha-D-Ribose 1-phosphate in the cytosol. Phosphopentomutase (reversible) (No1), encoded by deoB.
- Alpha-D-Ribose 1-phosphate + Guanine -> pmet_PUNP3_REV in the cytosol. Purine-nucleoside phosphorylase (Guanosine) (reversible) (arm), encoded by xapA or deoD.
- 1.7581e-06 prot_P45563 + pmet_PUNP3_REV -> Phosphate + Guanosine in the cytosol. Purine-nucleoside phosphorylase (Guanosine) (reversible) (No1), encoded by xapA.
- ATP + Guanosine + 5.2994e-05 prot_P0AEW6 -> H+ + ADP + GMP in the cytosol. Guanosine kinase (No1), encoded by gsk.
- 1.7581e-06 prot_P0ABP8 + pmet_PUNP3_REV -> Phosphate + Guanosine in the cytosol. Purine-nucleoside phosphorylase (Guanosine) (reversible) (No2), encoded by deoD.
- Alpha-D-Ribose 1-phosphate + Hypoxanthine -> pmet_PUNP5_REV in the cytosol. Purine-nucleoside phosphorylase (Inosine) (reversible) (arm), encoded by xapA or deoD.
- 2.1872e-06 prot_P45563 + pmet_PUNP5_REV -> Phosphate + Inosine in the cytosol. Purine-nucleoside phosphorylase (Inosine) (reversible) (No1), encoded by xapA.
- Phosphate + Inosine -> pmet_PUNP5 in the cytosol. Purine-nucleoside phosphorylase (Inosine) (arm), encoded by xapA or deoD.
- 4.4803e-08 prot_P45563 + pmet_PUNP5 -> Alpha-D-Ribose 1-phosphate + Hypoxanthine in the cytosol. Purine-nucleoside phosphorylase (Inosine) (No1), encoded by xapA.
- NAD+ + H2O + Hypoxanthine + 0.00037037 prot_Q46799 + 0.00037037 prot_Q46800 + 0.00037037 prot_Q46801 -> H+ + Xanthine + NADH in the cytosol. Hypoxanthine dehydrogenase (No1), encoded by xdhA and xdhB and xdhC.
- Xanthine + NAD+ + H2O + 2.3148e-06 prot_Q46799 + 2.3148e-06 prot_Q46800 + 2.3148e-06 prot_Q46801 -> H+ + NADH + Urate in the cytosol. Xanthine dehydrogenase (No1), encoded by xdhA and xdhB and xdhC.
- Xanthine + Alpha-D-Ribose 1-phosphate + 2.3148e-06 prot_P45563 -> Xanthosine + Phosphate in the cytosol. Purine-nucleoside phosphorylase (Xanthosine) (reversible) (No1), encoded by xapA.
- Xanthosine + H2O + 4.4092e-05 prot_P22564 -> D-Ribose + Xanthine in the cytosol. Xanthosine hydrolase (No1), encoded by rihC.
- 4.4803e-08 prot_P0ABP8 + pmet_PUNP5 -> Alpha-D-Ribose 1-phosphate + Hypoxanthine in the cytosol. Purine-nucleoside phosphorylase (Inosine) (No2), encoded by deoD.
- ATP + Inosine + 5.2994e-05 prot_P0AEW6 -> H+ + IMP + ADP in the cytosol. Insosine kinase (No1), encoded by gsk.
- IMP + H2O -> pmet_NTD11 in the cytosol. 5'-nucleotidase (IMP) (arm), encoded by umpG or yrfG.
- 3.6695e-07 prot_P0A840 + pmet_NTD11 -> Phosphate + Inosine in the cytosol. 5'-nucleotidase (IMP) (No1), encoded by umpG.
- Inosine + H2O + 6.445e-05 prot_P22564 -> D-Ribose + Hypoxanthine in the cytosol. Inosine hydrolase (No1), encoded by rihC.
- 3.6695e-07 prot_P64636 + pmet_NTD11 -> Phosphate + Inosine in the cytosol. 5'-nucleotidase (IMP) (No2), encoded by yrfG.
- 2.1872e-06 prot_P0ABP8 + pmet_PUNP5_REV -> Phosphate + Inosine in the cytosol. Purine-nucleoside phosphorylase (Inosine) (reversible) (No2), encoded by deoD.
- H+ + O2 + Uracil + NADH + 1.7921e-05 prot_P75893 + 1.7921e-05 prot_P75898 -> Ureidoacrylate peracid + NAD+ in the cytosol. Pyrimidine oxygenase (No1), encoded by rutF and rutA.
- Ureidoacrylate peracid + H2O + 2.3148e-08 prot_P75897 -> H+ + Carbamate + Peroxyaminoacrylate in the cytosol. Peroxyureidoacrylate hydrolase (No1), encoded by rutB.
- NADH + Peroxyaminoacrylate + 3.8052e-07 prot_P0AFQ5 -> NAD+ + H2O + 3-Aminoacrylate in the cytosol. Peroxyaminoacrylate reductase (No1), encoded by rutC.
- H+ + H2O + 3-Aminoacrylate + 2.3148e-08 prot_P75895 -> Ammonium + Malonate semialdehyde in the cytosol. 3-aminoacrylate hydrolase (No1), encoded by rutD.
- H+ + Malonate semialdehyde + NADPH -> pmet_MSAR in the cytosol. Malonic semialdehyde reductase (arm), encoded by rutE or ydfG.
- pmet_MSAR + 2.4155e-06 prot_P75894 -> NADP + 3-Hydroxypropanoate in the cytosol. Malonic semialdehyde reductase (No1), encoded by rutE.
- 2.4155e-06 prot_P39831 + pmet_MSAR -> NADP + 3-Hydroxypropanoate in the cytosol. Malonic semialdehyde reductase (No2), encoded by ydfG.
- H+ + Uracil + NADH + 0.00043403 prot_P25889 + 0.00043403 prot_P76440 -> NAD+ + 5,6-dihydrouracil in the cytosol. Dihydrouracil dehydrogenase (NAD) (reversible) (No1), encoded by preA and preT.
- NAD+ + 5,6-dihydrouracil + 0.00042735 prot_P25889 + 0.00042735 prot_P76440 -> H+ + Uracil + NADH in the cytosol. Dihydrouracil dehydrogenase (NAD) (No1), encoded by preA and preT.
- 4.0078e-08 prot_P77475 + pmet_R5PP -> D-Ribose + Phosphate in the cytosol. Ribose 5-phosphate phosphatase (No2), encoded by yqaB.
- 3.6695e-07 prot_P0AF24 + pmet_R5PP -> D-Ribose + Phosphate in the cytosol. Ribose 5-phosphate phosphatase (No3), encoded by umpH.
- 1.445e-05 prot_P77625 + pmet_R5PP -> D-Ribose + Phosphate in the cytosol. Ribose 5-phosphate phosphatase (No4), encoded by hxpA.
- 1.445e-05 prot_P0A8Y5 + pmet_R5PP -> D-Ribose + Phosphate in the cytosol. Ribose 5-phosphate phosphatase (No5), encoded by yidA.
- 7.027e-09 prot_P37351 + pmet_RPI_REV -> Alpha-D-Ribose 5-phosphate in the cytosol. Ribose-5-phosphate isomerase (reversible) (No2), encoded by rpiB.
- 1.2742e-06 prot_P17115 + pmet_A5PISO_REV -> D-Ribulose 5-phosphate in the cytosol. Arabinose-5-phosphate isomerase (reversible) (No2), encoded by gutQ.
- pmet_A5PISO + 1.0893e-06 prot_P17115 -> D-Arabinose 5-phosphate in the cytosol. Arabinose-5-phosphate isomerase (No2), encoded by gutQ.
- 2.2806e-06 prot_P33570 + pmet_TKT2_REV -> D-Xylulose 5-phosphate + D-Erythrose 4-phosphate in the cytosol. Transketolase (reversible) (No2), encoded by tktB.
- Glyceraldehyde 3-phosphate + 3.0864e-08 prot_P0A858 -> Dihydroxyacetone phosphate in the cytosol. Triose-phosphate isomerase (reversible) (No1), encoded by tpiA.
- ATP + Sedoheptulose 7-phosphate + 4.4803e-06 prot_P0A796 -> H+ + Sedoheptulose 1,7-bisphosphate + ADP in the cytosol. Phosphofructokinase (s7p) (No1), encoded by pfkA.
- Sedoheptulose 7-phosphate + 0.00063131 prot_P63224 -> D-Glycero-D-manno-heptose 7-phosphate in the cytosol. Sedoheptulose 7-phosphate isomerase (No1), encoded by gmhA.
- ATP + D-Glycero-D-manno-heptose 7-phosphate + 7.5075e-07 prot_P76658 -> H+ + ADP + D-Glycero-D-manno-heptose 1,7-bisphosphate in the cytosol. D-glycero-D-manno-heptose 7-phosphate kinase (No1), encoded by hldE.
- H2O + D-Glycero-D-manno-heptose 1,7-bisphosphate + 7.7809e-06 prot_P63228 -> Phosphate + D-Glycero-D-manno-heptose 1-phosphate in the cytosol. D-glycero-D-manno-heptose 1,7-bisphosphate phosphatase (No1), encoded by gmhB.
- H+ + ATP + D-Glycero-D-manno-heptose 1-phosphate + 7.5075e-07 prot_P76658 -> Diphosphate + ADP-D-glycero-D-manno-heptose in the cytosol. D-glycero-D-manno-hepose 1-phosphate adenyltransferase (No1), encoded by hldE.
- ADP-D-glycero-D-manno-heptose + 2.6838e-05 prot_P67910 -> ADP-L-glycero-D-manno-heptose in the cytosol. ADP-D-glycero-D-manno-heptose epimerase (No1), encoded by rfaD.
- ADP-L-glycero-D-manno-heptose + Glucosyl-glucosyl-galactosyl-glucosyl-inner core oligosaccharide lipid A + 3.9683e-06 prot_P27242 -> H+ + ADP + Core oligosaccharide lipid A in the cytosol. Heptosyltransferase IV (LPS core synthesis) (No1), encoded by waaU.
- ADP-L-glycero-D-manno-heptose + KDO(2)-lipid (A) + 2.9804e-08 prot_P24173 -> H+ + Heptosyl-kdo2-lipidA + ADP in the cytosol. Heptosyltransferase I (LPS core synthesis) (No1), encoded by waaC.
- ADP-L-glycero-D-manno-heptose + Heptosyl-kdo2-lipidA + 2.9804e-08 prot_P37692 -> H+ + ADP + Heptosyl-heptosyl-kdo2-lipidA in the cytosol. Heptosyltransferase II (LPS core synthesis) (No1), encoded by waaF.
- Heptosyl-heptosyl-kdo2-lipidA + ATP + 4.4803e-06 prot_P25741 -> H+ + Phospho-heptosyl-heptosyl-kdo2-lipidA + ADP in the cytosol. LPS heptose kinase I (LPS core synthesis) (No1), encoded by waaP.
- ADP-L-glycero-D-manno-heptose + Phospho-heptosyl-heptosyl-kdo2-lipidA + 2.9804e-08 prot_P25742 -> Heptosyl-phospho-heptosyl-heptosyl-kdo2-lipidA + H+ + ADP in the cytosol. Heptosyltransferase III (LPS core synthesis) (No1), encoded by waaQ.
- Heptosyl-phospho-heptosyl-heptosyl-kdo2-lipidA + ATP + 4.4803e-06 prot_P27240 -> Phospho-heptosyl-phospho-heptosyl-heptosyl-kdo2-lipidA + H+ + ADP in the cytosol. LPS heptose kinase II (LPS core synthesis) (No1), encoded by waaY.
- 1.213e-05 prot_P0A867 + pmet_TALA_REV -> Glyceraldehyde 3-phosphate + Sedoheptulose 7-phosphate in the cytosol. Transaldolase (reversible) (No2), encoded by talA.
- H+ + D-Fructose 6-phosphate + NADH + 7.9139e-07 prot_P05707 -> NAD+ + D-Sorbitol 6-phosphate in the cytosol. Sorbitol-6-phosphate dehydrogenase (reversible) (No1), encoded by srlD.
- NAD+ + D-Sorbitol 6-phosphate + 7.9139e-07 prot_P05707 -> H+ + D-Fructose 6-phosphate + NADH in the cytosol. Sorbitol-6-phosphate dehydrogenase (No1), encoded by srlD.
- H+ + D-Fructose 6-phosphate + NADH + 2.1044e-06 prot_P09424 -> NAD+ + D-Mannitol 1-phosphate in the cytosol. Mannitol-1-phosphate 5-dehydrogenase (reversible) (No1), encoded by mtlD.
- NAD+ + D-Mannitol 1-phosphate + 2.6205e-05 prot_P09424 -> H+ + D-Fructose 6-phosphate + NADH in the cytosol. Mannitol-1-phosphate 5-dehydrogenase (No1), encoded by mtlD.
- D-Fructose 6-phosphate + 1.2626e-08 prot_P32719 -> Allulose 6-phosphate in the cytosol. Allulose 6-phosphate epimerase (reversible) (No1), encoded by alsE.
- Allulose 6-phosphate + 1.2626e-08 prot_P32719 -> D-Fructose 6-phosphate in the cytosol. Allulose 6-phosphate epimerase (No1), encoded by alsE.
- Allulose 6-phosphate + 1.3228e-07 prot_P37351 -> D-Allose 6-phosphate in the cytosol. Allose 6-phosphate isomerase (reversible) (No1), encoded by rpiB.
- D-Allose 6-phosphate + 1.3228e-07 prot_P37351 -> Allulose 6-phosphate in the cytosol. Allose 6-phosphate isomerase (No1), encoded by rpiB.
- NADP + D-Glucose 6-phosphate + 7.9365e-08 prot_P0AC53 -> H+ + 6-phospho-D-glucono-1,5-lactone + NADPH in the cytosol. Glucose 6-phosphate dehydrogenase (No1), encoded by zwf.
- H2O + 6-phospho-D-glucono-1,5-lactone + 8.2268e-08 prot_P52697 -> H+ + 6-Phospho-D-gluconate in the cytosol. 6-phosphogluconolactonase (No1), encoded by pgl.
- 6-Phospho-D-gluconate + 1.4378e-07 prot_P0ADF6 -> H2O + 2-Dehydro-3-deoxy-D-gluconate 6-phosphate in the cytosol. 6-phosphogluconate dehydratase (No1), encoded by edd.
- 2-Dehydro-3-deoxy-D-gluconate 6-phosphate + 9.7809e-07 prot_P0A955 -> Glyceraldehyde 3-phosphate + Pyruvate in the cytosol. 2-dehydro-3-deoxy-phosphogluconate aldolase (No1), encoded by eda.
- 6-Phospho-D-gluconate + NADP + 1.2569e-05 prot_P00350 -> D-Ribulose 5-phosphate + NADPH + CO2 in the cytosol. Phosphogluconate dehydrogenase (No1), encoded by gnd.
- 6-Phospho-D-gluconate + H2O -> pmet_GNP in the cytosol. Phosphogluconate phosphatase (arm), encoded by yieH or yqaB.
- pmet_GNP + 4.0078e-08 prot_P31467 -> Phosphate + D-Gluconate in the cytosol. Phosphogluconate phosphatase (No1), encoded by yieH.
- ATP + D-Gluconate -> pmet_GNK in the cytosol. Gluconokinase (arm), encoded by gntK or idnK.
- pmet_GNK + 2.924e-05 prot_P46859 -> H+ + ADP + 6-Phospho-D-gluconate in the cytosol. Gluconokinase (No1), encoded by gntK.
- pmet_GNK + 2.924e-05 prot_P39208 -> H+ + ADP + 6-Phospho-D-gluconate in the cytosol. Gluconokinase (No2), encoded by idnK.
- NAD+ + D-Gluconate -> pmet_5DKGR in the cytosol. 5-keto-D-gluconate 5-reductase (arm), encoded by kduD or idnO.
- pmet_5DKGR + 0.011574 prot_P37769 -> H+ + 5-Dehydro-D-gluconate + NADH in the cytosol. 5-keto-D-gluconate 5-reductase (No1), encoded by kduD.
- H+ + 5-Dehydro-D-gluconate + NADH + 2.1738e-06 prot_P39346 -> L-Idonate + NAD+ in the cytosol. L-idonate 5-dehydrogenase (No1), encoded by idnD.
- L-Idonate + NAD+ + 2.1738e-06 prot_P39346 -> H+ + 5-Dehydro-D-gluconate + NADH in the cytosol. L-idonate 5-dehydrogenase (reversible) (No1), encoded by idnD.
- H+ + 5-Dehydro-D-gluconate + NADPH + 2.1738e-06 prot_P39346 -> L-Idonate + NADP in the cytosol. L-indonate 5-dehydrogenase (NADP) (No1), encoded by idnD.
- H+ + 5-Dehydro-D-gluconate + NADPH + 7.5758e-07 prot_P0A9P9 -> D-Gluconate + NADP in the cytosol. 5-dehydro-D-gluconate reductase (No1), encoded by idnO.
- H+ + 5-Dehydro-D-gluconate + NADH -> pmet_5DKGR_REV in the cytosol. 5-keto-D-gluconate 5-reductase (reversible) (arm), encoded by kduD or idnO.
- 0.011574 prot_P37769 + pmet_5DKGR_REV -> NAD+ + D-Gluconate in the cytosol. 5-keto-D-gluconate 5-reductase (reversible) (No1), encoded by kduD.
- 7.5758e-07 prot_P0A9P9 + pmet_5DKGR_REV -> NAD+ + D-Gluconate in the cytosol. 5-keto-D-gluconate 5-reductase (reversible) (No2), encoded by idnO.
- 7.5758e-07 prot_P0A9P9 + pmet_5DKGR -> H+ + 5-Dehydro-D-gluconate + NADH in the cytosol. 5-keto-D-gluconate 5-reductase (No2), encoded by idnO.
- 4.0078e-08 prot_P77475 + pmet_GNP -> Phosphate + D-Gluconate in the cytosol. Phosphogluconate phosphatase (No2), encoded by yqaB.
- H+ + 6-phospho-D-glucono-1,5-lactone + NADPH + 9.6451e-07 prot_P0AC53 -> NADP + D-Glucose 6-phosphate in the cytosol. Glucose 6-phosphate dehydrogenase (reversible) (No1), encoded by zwf.
- UDPglucose + D-Glucose 6-phosphate + 3.8052e-05 prot_P31677 -> H+ + Alpha,alpha'-Trehalose 6-phosphate + UDP in the cytosol. Alpha,alpha-trehalose-phosphate synthase (UDP-forming) (No1), encoded by otsA.
- H2O + Alpha,alpha'-Trehalose 6-phosphate + 1.8519e-07 prot_P28904 -> D-Glucose + D-Glucose 6-phosphate in the cytosol. Trehalose-6-phosphate hydrolase (No1), encoded by treC.
- H2O + D-Glucose 6-phosphate -> pmet_G6PP in the cytosol. Glucose-6-phosphate phosphatase (arm), encoded by ybiV or yigL or hxpA.
- 0.00011156 prot_P75792 + pmet_G6PP -> Phosphate + D-Glucose in the cytosol. Glucose-6-phosphate phosphatase (No1), encoded by ybiV.
- D-Glucose + 1.6094e-06 prot_P00944 -> D-Fructose in the cytosol. Xylose isomerase (No1), encoded by xylA.
- D-Fructose + 1.355e-05 prot_P00944 -> D-Glucose in the cytosol. Xylose isomerase (reversible) (No1), encoded by xylA.
- D-Glucose + ATP + 6.7751e-07 prot_P0A6V8 -> H+ + ADP + D-Glucose 6-phosphate in the cytosol. Hexokinase (D-glucose:ATP) (No1), encoded by glk.
- D-Glucose 6-phosphate -> pmet_PGMT_REV in the cytosol. Phosphoglucomutase (reversible) (arm), encoded by yqaB or pgm or ycjU.
- 3.3875e-06 prot_P77475 + pmet_PGMT_REV -> D-Glucose 1-phosphate in the cytosol. Phosphoglucomutase (reversible) (No1), encoded by yqaB.
- H+ + ATP + D-Glucose 1-phosphate + 7.5075e-07 prot_P0A6V1 -> ADPglucose + Diphosphate in the cytosol. Glucose-1-phosphate adenylyltransferase (No1), encoded by glgC.
- ADPglucose + 3.5602e-07 prot_P0A6U8 -> H+ + ADP + Glycogen in the cytosol. Glycogen synthase (ADPGlc) (No1), encoded by glgA.
- Phosphate + Glycogen -> pmet_GLCP in the cytosol. Glycogen phosphorylase (arm), encoded by glgP or malP.
- pmet_GLCP + 5.5006e-06 prot_P0AC86 -> D-Glucose 1-phosphate in the cytosol. Glycogen phosphorylase (No1), encoded by glgP.
- D-Glucose 1-phosphate + H2O -> pmet_G1PP in the cytosol. Glucose-1-phosphatase (arm), encoded by hxpA or yihX or yidA.
- pmet_G1PP + 1.445e-05 prot_P77625 -> Phosphate + D-Glucose in the cytosol. Glucose-1-phosphatase (No1), encoded by hxpA.
- pmet_G1PP + 2.3742e-06 prot_P0A8Y3 -> Phosphate + D-Glucose in the cytosol. Glucose-1-phosphatase (No2), encoded by yihX.
- 1.445e-05 prot_P0A8Y5 + pmet_G1PP -> Phosphate + D-Glucose in the cytosol. Glucose-1-phosphatase (No3), encoded by yidA.
- D-Glucose 1-phosphate -> pmet_PGMT in the cytosol. Phosphoglucomutase (arm), encoded by yqaB or pgm or ycjU.
- pmet_PGMT + 2.3742e-06 prot_P77475 -> D-Glucose 6-phosphate in the cytosol. Phosphoglucomutase (No1), encoded by yqaB.
- L-Lysine + D-Glucose 6-phosphate + 2.3148e-08 prot_P0AC00 -> Fructoselysine Phosphate + H2O in the cytosol. Fructoselysine phosphate deglycase (reversible) (No1), encoded by frlB.
- Fructoselysine Phosphate + H2O + 2.3148e-08 prot_P0AC00 -> L-Lysine + D-Glucose 6-phosphate in the cytosol. Fructoselysine phosphate deglycase (No1), encoded by frlB.
- L-Lysine + 0.0033467 prot_P39280 -> (3S)-3,6-Diaminohexanoate in the cytosol. Lysine 2,3-aminomutase (No1), encoded by epmB.
- (3S)-3,6-Diaminohexanoate + 0.0033467 prot_P39280 -> L-Lysine in the cytosol. Lysine 2,3-aminomutase (reversible) (No1), encoded by epmB.
- H+ + L-Lysine -> pmet_LYSDC in the cytosol. Lysine decarboxylase (arm), encoded by ldcC or cadA.
- pmet_LYSDC + 9.2593e-06 prot_P52095 -> 1,5-Diaminopentane + CO2 in the cytosol. Lysine decarboxylase (No1), encoded by ldcC.
- 1,5-Diaminopentane + S-Adenosylmethioninamine + 0.0019841 prot_P09158 -> H+ + 5-Methylthioadenosine + N-3-aminopropyl-1,5-diaminopentane in the cytosol. Aminopropylcadaverine synthase (No1), encoded by speE.
- pmet_LYSDC + 9.2593e-06 prot_P0A9H3 -> 1,5-Diaminopentane + CO2 in the cytosol. Lysine decarboxylase (No2), encoded by cadA.
- pmet_PGMT + 1.462e-06 prot_P36938 -> D-Glucose 6-phosphate in the cytosol. Phosphoglucomutase (No2), encoded by pgm.
- pmet_PGMT + 1.5694e-06 prot_P77366 -> D-Glucose 6-phosphate in the cytosol. Phosphoglucomutase (No3), encoded by ycjU.
- H+ + UTP + D-Glucose 1-phosphate + 2.9728e-06 prot_P0AEP3 -> Diphosphate + UDPglucose in the cytosol. UTP-glucose-1-phosphate uridylyltransferase (irreversible) (No1), encoded by galU.
- Alpha-D-Galactose 1-phosphate + UDPglucose + 3.5613e-07 prot_P09148 -> UDPgalactose + D-Glucose 1-phosphate in the cytosol. UDPglucose--hexose-1-phosphate uridylyltransferase (No1), encoded by galT.
- UDPgalactose + D-Glucose 1-phosphate + 3.5613e-07 prot_P09148 -> Alpha-D-Galactose 1-phosphate + UDPglucose in the cytosol. UDPglucose--hexose-1-phosphate uridylyltransferase (reversible) (No1), encoded by galT.
- H+ + ADP + Alpha-D-Galactose 1-phosphate + 0.00055556 prot_P0A6T3 -> ATP + D-Galactose in the cytosol. Galactokinase (reversible) (No1), encoded by galK.
- ATP + D-Galactose + 1.9026e-06 prot_P0A6T3 -> H+ + ADP + Alpha-D-Galactose 1-phosphate in the cytosol. Galactokinase (No1), encoded by galK.
- UDPglucose + 2.2325e-07 prot_P09147 -> UDPgalactose in the cytosol. UDPglucose 4-epimerase (No1), encoded by galE.
- UDPgalactose + 1.0288e-05 prot_P37747 -> UDP-D-galacto-1,4-furanose in the cytosol. UDPgalactopyranose mutase (No1), encoded by glf.
- Glucosyl-O-acetyl-rhamanosyl-N-acetylglucosamyl-undecaprenyl diphosphate + UDP-D-galacto-1,4-furanose + 3.9683e-06 prot_P37749 -> H+ + Galactofuranosyl-glucosyl-O-acetyl-rhamanosyl-N-acetylglucosamyl-undecaprenyl diphosphate + UDP in the cytosol. Galactofuranosyltransferase (LPS O16 antigen biosynthesis) (No1), encoded by wbbI.
- UDPgalactose + 2.2325e-07 prot_P09147 -> UDPglucose in the cytosol. UDPglucose 4-epimerase (reversible) (No1), encoded by galE.
- 2 NAD+ + UDPglucose + H2O + 9.8853e-06 prot_P76373 -> 3 H+ + 2 NADH + UDP-D-glucuronate in the cytosol. UDPglucose 6-dehydrogenase (No1), encoded by ugd.
- NAD+ + UDP-D-glucuronate + 0.00086806 prot_P77398 -> UDP-4-keto-pyranose + NADH + CO2 in the cytosol. UDP-glucuronate C-4'' decarboxylase (No1), encoded by arnA.
- Inner core oligosaccharide lipid A (E coli) + UDPglucose + 3.8052e-05 prot_P25740 -> H+ + Glucosyl-inner core oligosaccharide lipid A + UDP in the cytosol. Glucosyltransferase I (LPS core synthesis) (No1), encoded by waaG.
- Glucosyl-inner core oligosaccharide lipid A + UDPglucose + 3.8052e-05 prot_P27127 -> H+ + Galactosyl-glucosyl-inner core oligosaccharide lipid A + UDP in the cytosol. Galactosyltransferase I (LPS core synthesis) (No1), encoded by waaB.
- UDPglucose + Galactosyl-glucosyl-inner core oligosaccharide lipid A + 3.8052e-05 prot_P27128 -> H+ + Glucosyl-galactosyl-glucosyl-inner core oligosaccharide lipid A + UDP in the cytosol. Glucosyltransferase II (LPS core synthesis) (No1), encoded by waaO.
- Glucosyl-galactosyl-glucosyl-inner core oligosaccharide lipid A + UDPglucose + 3.8052e-05 prot_P27129 -> H+ + Glucosyl-glucosyl-galactosyl-glucosyl-inner core oligosaccharide lipid A + UDP in the cytosol. Glucosyltransferase III (LPS core synthesis) (No1), encoded by waaJ.
- UDPglucose + Undecaprenyl phosphate + 5.2116e-05 prot_P71241 -> Undecaprenol-diphosphate-glucose + UMP in the cytosol. Undecaprenyl-phosphate glucose phosphotransferase (No1), encoded by wcaJ.
- D-Glucose 1-phosphate + Maltohexaose + 7.1408e-06 prot_P00490 -> Phosphate + Maltoheptaose in the cytosol. Maltodextrin phosphorylase (maltoheptaose) (reversible) (No1), encoded by malP.
- Phosphate + Maltoheptaose + 8.9031e-07 prot_P00490 -> D-Glucose 1-phosphate + Maltohexaose in the cytosol. Maltodextrin phosphorylase (maltoheptaose) (No1), encoded by malP.
- D-Glucose 1-phosphate + Maltopentaose + 8.2183e-06 prot_P00490 -> Phosphate + Maltohexaose in the cytosol. Maltodextrin phosphorylase (maltohexaose) (reversible) (No1), encoded by malP.
- Phosphate + Maltohexaose + 5.5006e-06 prot_P00490 -> D-Glucose 1-phosphate + Maltopentaose in the cytosol. Maltodextrin phosphorylase (maltohexaose) (No1), encoded by malP.
- D-Glucose 1-phosphate + Maltotetraose + 4.6296e-05 prot_P00490 -> Phosphate + Maltopentaose in the cytosol. Maltodextrin phosphorylase (maltopentaose) (reversible) (No1), encoded by malP.
- Maltopentaose + H2O + 4.5463e-07 prot_P21517 -> D-Glucose + Maltotetraose in the cytosol. Maltodextrin glucosidase (maltopentaose) (No1), encoded by malZ.
- Maltotetraose + H2O + 5.2709e-07 prot_P21517 -> D-Glucose + Maltotriose in the cytosol. Maltodextrin glucosidase (maltotetraose) (No1), encoded by malZ.
- H2O + Maltotriose + 0.0003268 prot_P21517 -> Maltose + D-Glucose in the cytosol. Maltodextrin glucosidase (maltotriose) (No1), encoded by malZ.
- Maltose + Maltopentaose + 8.4431e-07 prot_P15977 -> D-Glucose + Maltohexaose in the cytosol. Amylomaltase (maltopentaose) (No1), encoded by malQ.
- Maltohexaose + H2O + 7.4671e-07 prot_P21517 -> D-Glucose + Maltopentaose in the cytosol. Maltodextrin glucosidase (maltohexaose) (No1), encoded by malZ.
- Phosphate + Maltopentaose + 5.5006e-06 prot_P00490 -> D-Glucose 1-phosphate + Maltotetraose in the cytosol. Maltodextrin phosphorylase (maltopentaose) (No1), encoded by malP.
- Maltose + Maltotetraose + 6.5359e-07 prot_P15977 -> D-Glucose + Maltopentaose in the cytosol. Amylomaltase (maltotetraose) (No1), encoded by malQ.
- Maltose + Maltohexaose + 9.1374e-07 prot_P15977 -> D-Glucose + Maltoheptaose in the cytosol. Amylomaltase (maltohexaose) (No1), encoded by malQ.
- H2O + Maltoheptaose + 0.013889 prot_P21517 -> D-Glucose + Maltohexaose in the cytosol. Maltodextrin glucosidase (maltoheptaose) (No1), encoded by malZ.
- Maltose + Maltotriose + 1.5015e-06 prot_P15977 -> D-Glucose + Maltotetraose in the cytosol. Amylomaltase (maltotriose) (No1), encoded by malQ.
- pmet_GLCP + 5.5006e-06 prot_P00490 -> D-Glucose 1-phosphate in the cytosol. Glycogen phosphorylase (No2), encoded by malP.
- Glycogen + 3.8139e-07 prot_P07762 -> Branching glycogen in the cytosol. 1,4-alpha-glucan branching enzyme (glycogen -> bglycogen) (No1), encoded by glgB.
- Phosphate + Branching glycogen -> pmet_GLCP2 in the cytosol. Glycogen phosphorylase (arm), encoded by malP or glgP.
- 5.5006e-06 prot_P00490 + pmet_GLCP2 -> D-Glucose 1-phosphate in the cytosol. Glycogen phosphorylase (No1), encoded by malP.
- 5.5006e-06 prot_P0AC86 + pmet_GLCP2 -> D-Glucose 1-phosphate in the cytosol. Glycogen phosphorylase (No2), encoded by glgP.
- Branching glycogen + 6.6613e-06 prot_P15067 -> Glycogen in the cytosol. Glycogen debranching enzyme (bglycogen -> glycogen) (No1), encoded by glgX.
- 1.462e-06 prot_P36938 + pmet_PGMT_REV -> D-Glucose 1-phosphate in the cytosol. Phosphoglucomutase (reversible) (No2), encoded by pgm.
- 1.5694e-06 prot_P77366 + pmet_PGMT_REV -> D-Glucose 1-phosphate in the cytosol. Phosphoglucomutase (reversible) (No3), encoded by ycjU.
- 0.00011156 prot_P27848 + pmet_G6PP -> Phosphate + D-Glucose in the cytosol. Glucose-6-phosphate phosphatase (No2), encoded by yigL.
- 0.00011156 prot_P77625 + pmet_G6PP -> Phosphate + D-Glucose in the cytosol. Glucose-6-phosphate phosphatase (No3), encoded by hxpA.
- H2O + Alpha,alpha'-Trehalose 6-phosphate + 1.9026e-05 prot_P31678 -> Phosphate + Trehalose in the cytosol. Trehalose-phosphatase (No1), encoded by otsB.
- Trehalose + H2O + 1.3959e-06 prot_P62601 -> 2 D-Glucose in the cytosol. Alpha,alpha-trehalase (No1), encoded by treF.
- H2O + D-Mannose 6-phosphate -> pmet_MN6PP in the cytosol. Mannose 6-phosphate phosphatase (arm), encoded by ybiV or hxpB or yidA or yigL.
- 1.445e-05 prot_P75792 + pmet_MN6PP -> Phosphate + D-Mannose in the cytosol. Mannose 6-phosphate phosphatase (No1), encoded by ybiV.
- pmet_MN6PP + 1.445e-05 prot_P77247 -> Phosphate + D-Mannose in the cytosol. Mannose 6-phosphate phosphatase (No2), encoded by hxpB.
- 1.445e-05 prot_P0A8Y5 + pmet_MN6PP -> Phosphate + D-Mannose in the cytosol. Mannose 6-phosphate phosphatase (No3), encoded by yidA.
- 1.445e-05 prot_P27848 + pmet_MN6PP -> Phosphate + D-Mannose in the cytosol. Mannose 6-phosphate phosphatase (No4), encoded by yigL.